Shikimate Pathway in Arabidopsis thaliana
Subsystem of Model Exported from COBRA Toolbox (emilpaulitz/PCM), a genome-scale metabolic model of Arabidopsis thaliana. It holds 7 reactions and 10 genes.

1. 5-O-(1-Carboxyvinyl)-3-phosphoshikimate phosphate-lyase (chorismate-forming) (R01714), EC 4.2.3.5
   5-Enolpyruvyl-shikimate-3-phosphate => Orthophosphate + Chorismate  (chloroplast)
   Genes: CS1 or CS2

2. Phosphoenolpyruvate:D-erythrose-4-phosphate C-(1-carboxyvinyl)transferase (phosphate hydrolysing, 2-carboxy-2-oxoethyl-forming) (R01826), EC 2.5.1.54
   H2O, water + Phosphoenolpyruvate + Erythrose 4-phosphate <=> Orthophosphate + 3-Deoxy-D-arabino-heptulosonate-7-phosphate  (chloroplast)
   Genes: LOC544152 or LOC544153 or lcl_NC_015441.3_prot_NP_001234418.1_2225 or lcl_NC_015448.3_prot_NP_001234415.2_510

3. 2-Dehydro-3-deoxy-D-arabino-heptonate 7-phosphate phosphate-lyase (cyclyzing) (R03083), EC 4.2.3.4
   3-Deoxy-D-arabino-heptulosonate-7-phosphate => Orthophosphate + 3-Dehydroquinate  (chloroplast)
   Genes: DHQS

4. 3-dehydroquinate hydro-lyase (R03084), EC 4.2.1.10
   3-Dehydroquinate <=> H2O, water + 3-Dehydroshikimate  (chloroplast)

5. shikimate:NADP+ 3-oxidoreductase (R02413), EC 1.1.1.25, 1.1.1.282
   NADPH + H+, proton + 3-Dehydroshikimate => NADP+ + Shikimate  (chloroplast)

6. SA kinase (SAK_h), EC 2.7.1.71
   Adenosine 5-triphosphate + Shikimate => Adenosine 5-diphosphate + H+, proton + Shikimate 3-phosphate  (chloroplast)

7. phosphoenolpyruvate:3-phosphoshikimate 5-O-(1-carboxyvinyl)-transferase (R03460), EC 2.5.1.19
   Phosphoenolpyruvate + Shikimate 3-phosphate <=> Orthophosphate + 5-Enolpyruvyl-shikimate-3-phosphate  (chloroplast)
   Genes: LOC101265440 or LOC543977 or lcl_NC_015438.3_prot_NP_001295876.1_2328